# Cyanoamino acid metabolism - Paenibacillus polymyxa SQR-21
KEGG pathway ppq00460
Organism: Paenibacillus polymyxa SQR-21 (Prokaryotes > Bacteria > Bacilli > Paenibacillus)
The steps and any description are KEGG's general ones. This genome's genes are matched to them by orthology.
Class: Metabolism > Metabolism of other amino acids

[Reactions]
  L-Asparagine => L-Aspartate. L-Asparagine + H2O <=> L-Aspartate + Ammonia (R00485, EC 3.5.1.1). Catalysed by L-asparaginase: ansB (PPSQR21_008180), PPSQR21_049870.
  Dhurrin => (S)-4-Hydroxymandelonitrile. Dhurrin + H2O <=> (S)-4-Hydroxymandelonitrile + beta-D-Glucose (R10035, EC 3.2.1.21). Catalysed by beta-glucosidase: bglX (PPSQR21_003170), PPSQR21_009540, PPSQR21_011160, PPSQR21_024590, PPSQR21_035840, PPSQR21_048200; beta-glucosidase: PPSQR21_039390, PPSQR21_043480.
  Glycine <=> L-Serine. 5,10-Methylenetetrahydrofolate + Glycine + H2O <=> Tetrahydrofolate + L-Serine (R00945, EC 2.1.2.1). Catalysed by glycine hydroxymethyltransferase: glyA (PPSQR21_047170).
  Prunasin => Mandelonitrile. Prunasin + H2O <=> Mandelonitrile + D-Glucose (R02558, EC 3.2.1.21). Catalysed by beta-glucosidase: bglX, PPSQR21_009540, PPSQR21_011160, PPSQR21_024590, PPSQR21_035840, PPSQR21_048200; beta-glucosidase: PPSQR21_039390, PPSQR21_043480.
  Amygdalin => Prunasin. Prunasin + D-Glucose <=> Amygdalin + H2O (R02985, EC 3.2.1.21). Catalysed by beta-glucosidase: bglX, PPSQR21_009540, PPSQR21_011160, PPSQR21_024590, PPSQR21_035840, PPSQR21_048200; beta-glucosidase: PPSQR21_039390, PPSQR21_043480.
  Lotaustralin => (2R)-2-Hydroxy-2-methylbutanenitrile. Lotaustralin + H2O <=> (2R)-2-Hydroxy-2-methylbutanenitrile + beta-D-Glucose (R10039, EC 3.2.1.21). Catalysed by beta-glucosidase: bglX, PPSQR21_009540, PPSQR21_011160, PPSQR21_024590, PPSQR21_035840, PPSQR21_048200; beta-glucosidase: PPSQR21_039390, PPSQR21_043480.
  Linamarin => Acetone cyanohydrin. Linamarin + H2O <=> Acetone cyanohydrin + beta-D-Glucose (R10040, EC 3.2.1.21). Catalysed by beta-glucosidase: bglX, PPSQR21_009540, PPSQR21_011160, PPSQR21_024590, PPSQR21_035840, PPSQR21_048200; beta-glucosidase: PPSQR21_039390, PPSQR21_043480.
